Metabolic pathways - Serinus canaria (common canary) (part 5 of 13)
KEGG pathway scan01100
Organism: Serinus canaria (common canary) (Eukaryotes > Animals > Birds > Passeriformes)
Genes are placed on KEGG's reference pathway by orthology. The organism may not use every step.

Bile acid biosynthesis, cholesterol => cholate/chenodeoxycholate (module M00104, partly present)
Step 13: (24R,25R)-3alpha,7alpha,12alpha,24-Tetrahydroxy-5beta-cholestanoyl-CoA <=> 3alpha,7alpha,12alpha-Trihydroxy-5beta-24-oxocholestanoyl-CoA. Reaction R04812 (HSD17B4), as in step 3 of module M00862.
Step 14: 3alpha,7alpha,12alpha-Trihydroxy-5beta-24-oxocholestanoyl-CoA <=> Choloyl-CoA. Reaction R03719 (SCP2), as in step 4 of module M00862.
Step 15: Choloyl-CoA <=> Cholic acid. Choloyl-CoA + H2O <=> Cholic acid + CoA (R07296, EC 3.1.2.27). Catalysed by bile acid-CoA:amino acid N-acyltransferase: 103822142; acyl-CoA thioesterase 8: ACOT8 (103818819).
Step 16: From the product of step 2: 7alpha-Hydroxycholest-4-en-3-one <=> 7alpha-Hydroxy-5beta-cholestan-3-one. 7alpha-Hydroxy-5beta-cholestan-3-one + NADP+ <=> 7alpha-Hydroxycholest-4-en-3-one + NADPH + H+ (R04817, EC 1.3.1.3). Catalysed by 3-oxo-5-beta-steroid 4-dehydrogenase: AKR1D1.
Step 17: 7alpha-Hydroxy-5beta-cholestan-3-one <=> 3alpha,7alpha-Dihydroxy-5beta-cholestane. Reaction R04818 or R04819. No gene is listed for this step.
Step 18: 3alpha,7alpha-Dihydroxy-5beta-cholestane <=> 3alpha,7alpha,26-Trihydroxy-5beta-cholestane. 3alpha,7alpha-Dihydroxy-5beta-cholestane + Oxygen + 2 H+ + 2 Reduced adrenal ferredoxin <=> 3alpha,7alpha,26-Trihydroxy-5beta-cholestane + H2O + 2 Oxidized adrenal ferredoxin (R04806, EC 1.14.15.15). Catalysed by cholestanetriol 26-monooxygenase: 103814667.
Step 19: 3alpha,7alpha,26-Trihydroxy-5beta-cholestane <=> 3alpha,7alpha-Dihydroxy-5beta-cholestan-26-al (R08758, EC 1.14.15.15). Catalysed by cholestanetriol 26-monooxygenase: 103814667.
Step 20: 3alpha,7alpha-Dihydroxy-5beta-cholestan-26-al <=> 3alpha,7alpha-Dihydroxy-5beta-cholestanate. 3alpha,7alpha-Dihydroxy-5beta-cholestan-26-al + Oxygen + 2 H+ + 2 Reduced adrenal ferredoxin <=> 3alpha,7alpha-Dihydroxy-5beta-cholestanate + H2O + 2 Oxidized adrenal ferredoxin (R08760, EC 1.14.15.15). Catalysed by cholestanetriol 26-monooxygenase: 103814667.
Step 21: 3alpha,7alpha-Dihydroxy-5beta-cholestanate <=> (25R)-3alpha,7alpha-Dihydroxy-5beta-cholestanoyl-CoA. Reaction R08738. No gene is listed for this step.
Step 22: (25R)-3alpha,7alpha-Dihydroxy-5beta-cholestanoyl-CoA <=> (25S)-3alpha,7alpha-Dihydroxy-5beta-cholestanoyl-CoA (R08739, EC 5.1.99.4). Catalysed by alpha-methylacyl-CoA racemase: AMACR.
Step 23: (25S)-3alpha,7alpha-Dihydroxy-5beta-cholestanoyl-CoA <=> (24E)-3alpha,7alpha-Dihydroxy-5beta-cholest-24-enoyl-CoA. Reaction R08740 (ACOX2), as in step 5 of module M00862.
Step 24: (24E)-3alpha,7alpha-Dihydroxy-5beta-cholest-24-enoyl-CoA <=> (24R,25R)-3alpha,7alpha,24-Trihydroxy-5beta-cholestanoyl-CoA. Reaction R04809 (HSD17B4), as in step 6 of module M00862.
Step 25: (24R,25R)-3alpha,7alpha,24-Trihydroxy-5beta-cholestanoyl-CoA <=> 3alpha,7alpha-Dihydroxy-5beta-24-oxocholestanoyl-CoA. Reaction R04810 (HSD17B4), as in step 7 of module M00862.
Step 26: 3alpha,7alpha-Dihydroxy-5beta-24-oxocholestanoyl-CoA <=> Chenodeoxycholoyl-CoA. Reaction R04811 (SCP2), as in step 8 of module M00862.
Step 27: Chenodeoxycholoyl-CoA <=> Chenodeoxycholate. Chenodeoxycholate + CoA <=> Chenodeoxycholoyl-CoA + H2O (R03974, EC 3.1.2.27). Catalysed by bile acid-CoA:amino acid N-acyltransferase: 103822142; acyl-CoA thioesterase 8: ACOT8.

Cholesterol biosynthesis, FPP => cholesterol (module M00101, partly present)
Step 1: trans,trans-Farnesyl diphosphate <=> Presqualene diphosphate. 2 trans,trans-Farnesyl diphosphate <=> Diphosphate + Presqualene diphosphate (R00702, EC 2.5.1.21). Catalysed by farnesyl-diphosphate farnesyltransferase: FDFT1 (103821286).
Step 2: Presqualene diphosphate <=> Squalene. Presqualene diphosphate + NADPH + H+ <=> Diphosphate + Squalene + NADP+ (R02872, EC 2.5.1.21). Catalysed by farnesyl-diphosphate farnesyltransferase: FDFT1.
Step 3: Squalene <=> (S)-2,3-Epoxysqualene. Squalene + Oxygen + [Reduced NADPH---hemoprotein reductase] <=> (S)-2,3-Epoxysqualene + [Oxidized NADPH---hemoprotein reductase] + H2O (R02874, EC 1.14.14.17). Catalysed by squalene monooxygenase: SQLE (103814522).
Step 4: (S)-2,3-Epoxysqualene <=> Lanosterol (R03199, EC 5.4.99.7). Catalysed by lanosterol synthase: LSS (103814750).
Step 5: Lanosterol <=> 4,4-Dimethyl-5alpha-cholesta-8,14,24-trien-3beta-ol. Lanosterol + 3 [Reduced NADPH---hemoprotein reductase] + 3 Oxygen <=> 4,4-Dimethyl-5alpha-cholesta-8,14,24-trien-3beta-ol + Formate + 3 [Oxidized NADPH---hemoprotein reductase] + 4 H2O (R05640, EC 1.14.14.154). Catalysed by sterol 14alpha-demethylase: 103812812.
Step 6: 4,4-Dimethyl-5alpha-cholesta-8,14,24-trien-3beta-ol <=> 14-Demethyllanosterol. 14-Demethyllanosterol + NADP+ <=> 4,4-Dimethyl-5alpha-cholesta-8,14,24-trien-3beta-ol + NADPH + H+ (R05639, EC 1.3.1.70). Catalysed by Delta14-sterol reductase (lamin-B receptor): LBR (103819284).
Step 7: 14-Demethyllanosterol <=> 4alpha-Methylzymosterol-4-carboxylate. 14-Demethyllanosterol + 6 Ferrocytochrome b5 + 3 Oxygen + 6 H+ <=> 4alpha-Methylzymosterol-4-carboxylate + 6 Ferricytochrome b5 + 4 H2O (R07509, EC 1.14.18.9). Catalysed by methylsterol monooxygenase: MSMO1 (103825935).
Step 8: 4alpha-Methylzymosterol-4-carboxylate <=> 3-Keto-4-methylzymosterol. 4alpha-Methylzymosterol-4-carboxylate + NADP+ <=> 3-Keto-4-methylzymosterol + NADPH + H+ + CO2 (R07494, EC 1.1.1.170). Catalysed by sterol-4alpha-carboxylate 3-dehydrogenase (decarboxylating): NSDHL (103816322).
Step 9: 3-Keto-4-methylzymosterol <=> 4alpha-Methylzymosterol. 3-Keto-4-methylzymosterol + NADPH + H+ <=> 4alpha-Methylzymosterol + NADP+ (R07495, EC 1.1.1.270). Catalysed by 17beta-estradiol 17-dehydrogenase / 3beta-hydroxysteroid 3-dehydrogenase: HSD17B7 (103824326).
Step 10: 4alpha-Methylzymosterol <=> 4alpha-Carboxy-5alpha-cholesta-8,24-dien-3beta-ol. 4alpha-Methylzymosterol + 6 Ferrocytochrome b5 + 3 Oxygen + 6 H+ <=> 4alpha-Carboxy-5alpha-cholesta-8,24-dien-3beta-ol + 6 Ferricytochrome b5 + 4 H2O (R12403, EC 1.14.18.9). Catalysed by methylsterol monooxygenase: MSMO1.
Step 11: 4alpha-Carboxy-5alpha-cholesta-8,24-dien-3beta-ol <=> Zymosterone. 4alpha-Carboxy-5alpha-cholesta-8,24-dien-3beta-ol + NADP+ <=> Zymosterone + NADPH + H+ + CO2 (R12404, EC 1.1.1.170). Catalysed by sterol-4alpha-carboxylate 3-dehydrogenase (decarboxylating): NSDHL.
Step 12: Zymosterone <=> Zymosterol. Zymosterone + NADPH + H+ <=> Zymosterol + NADP+ (R12405, EC 1.1.1.270). Catalysed by 17beta-estradiol 17-dehydrogenase / 3beta-hydroxysteroid 3-dehydrogenase: HSD17B7.
Step 13: Zymosterol <=> 5alpha-Cholest-8-en-3beta-ol. Zymosterol + NADPH + H+ <=> 5alpha-Cholest-8-en-3beta-ol + NADP+ (R07498, EC 1.3.1.72). Catalysed by Delta24-sterol reductase: DHCR24 (103815202).
Step 14: 5alpha-Cholest-8-en-3beta-ol <=> Lathosterol. Reaction R03353. No gene is listed for this step.
Step 15: Lathosterol <=> 7-Dehydrocholesterol. Lathosterol + 2 Ferrocytochrome b5 + Oxygen + 2 H+ <=> 7-Dehydrocholesterol + 2 Ferricytochrome b5 + 2 H2O (R07215, EC 1.14.19.20). Catalysed by Delta7-sterol 5-desaturase: SC5D (103823051).
Step 16: 7-Dehydrocholesterol <=> Cholesterol. Cholesterol + NAD+ <=> 7-Dehydrocholesterol + NADH + H+ (R01451, EC 1.3.1.21). Catalysed by 7-dehydrocholesterol reductase: DHCR7 (103822109). Alternatively: Cholesterol + NADP+ <=> 7-Dehydrocholesterol + NADPH + H+ (R01456, EC 1.3.1.21). Catalysed by 7-dehydrocholesterol reductase: DHCR7.

Citrate cycle (TCA cycle, Krebs cycle) (module M00009, partly present)
Step 1: Acetyl-CoA + Oxaloacetate <=> Citrate. Reaction R00351. No gene is listed for this step.
Step 2: Citrate <=> Isocitrate. Citrate <=> cis-Aconitate + H2O (R01325, EC 4.2.1.3). Catalysed by aconitate hydratase: ACO2 (103813297), ACO1 (103821209). Then: Isocitrate <=> cis-Aconitate + H2O (R01900, EC 4.2.1.3). Catalysed by aconitate hydratase: ACO2, ACO1. Alternatively: Citrate <=> Isocitrate (R01324, EC 4.2.1.3). Catalysed by aconitate hydratase: ACO2, ACO1.
Step 3: Isocitrate <=> 2-Oxoglutarate. Isocitrate + NADP+ <=> Oxalosuccinate + NADPH + H+ (R01899, EC 1.1.1.42). Catalysed by isocitrate dehydrogenase: IDH1 (103814474), IDH2 (103816129). Then: Oxalosuccinate <=> 2-Oxoglutarate + CO2 (R00268, EC 1.1.1.42). Catalysed by isocitrate dehydrogenase: IDH1, IDH2. Alternatively: Isocitrate + NADP+ <=> 2-Oxoglutarate + CO2 + NADPH + H+ (R00267, EC 1.1.1.42). Catalysed by isocitrate dehydrogenase: IDH1, IDH2. Alternatively: Isocitrate + NAD+ <=> 2-Oxoglutarate + CO2 + NADH + H+ (R00709, EC 1.1.1.41). Catalysed by isocitrate dehydrogenase (NAD+): IDH3A (103823159), IDH3B (103824650).
Step 4: 2-Oxoglutarate + Enzyme N6-(lipoyl)lysine => [Dihydrolipoyllysine-residue succinyltransferase] S-succinyldihydrolipoyllysine. 2-Oxoglutarate + Thiamin diphosphate <=> 3-Carboxy-1-hydroxypropyl-ThPP + CO2 (R00621, EC 1.2.4.2). Catalysed by 2-oxoglutarate dehydrogenase E1 component: OGDHL (103814033), OGDH (103822661). Then: 3-Carboxy-1-hydroxypropyl-ThPP + Enzyme N6-(lipoyl)lysine <=> [Dihydrolipoyllysine-residue succinyltransferase] S-succinyldihydrolipoyllysine + Thiamin diphosphate (R03316, EC 1.2.4.2). Catalysed by 2-oxoglutarate dehydrogenase E1 component: OGDHL, OGDH. Alternatively: 2-Oxoglutarate + Enzyme N6-(lipoyl)lysine <=> [Dihydrolipoyllysine-residue succinyltransferase] S-succinyldihydrolipoyllysine + CO2 (R01700, EC 1.2.4.2). Catalysed by 2-oxoglutarate dehydrogenase E1 component: OGDHL, OGDH.
Step 5: [Dihydrolipoyllysine-residue succinyltransferase] S-succinyldihydrolipoyllysine => Succinyl-CoA + Enzyme N6-(dihydrolipoyl)lysine. Succinyl-CoA + Enzyme N6-(dihydrolipoyl)lysine <=> CoA + [Dihydrolipoyllysine-residue succinyltransferase] S-succinyldihydrolipoyllysine (R02570, EC 2.3.1.61). Catalysed by 2-oxoglutarate dehydrogenase E2 component (dihydrolipoamide succinyltransferase): DLST (103826524).
Step 6: Enzyme N6-(dihydrolipoyl)lysine <=> Enzyme N6-(lipoyl)lysine. Enzyme N6-(dihydrolipoyl)lysine + NAD+ <=> Enzyme N6-(lipoyl)lysine + NADH + H+ (R07618, EC 1.8.1.4). Catalysed by dihydrolipoyl dehydrogenase: DLD.
Step 7: Succinyl-CoA <=> Succinate. GTP + Succinate + CoA <=> GDP + Orthophosphate + Succinyl-CoA (R00432, EC 6.2.1.4). Catalysed by succinyl-CoA synthetase alpha subunit: SUCLG1 (103826100); succinyl-CoA synthetase beta subunit: SUCLG2 (103817082), SUCLA2 (103827410). Alternatively: ITP + Succinate + CoA <=> IDP + Orthophosphate + Succinyl-CoA (R00727, EC 6.2.1.4). Catalysed by succinyl-CoA synthetase alpha subunit: SUCLG1; succinyl-CoA synthetase beta subunit: SUCLG2, SUCLA2.
Step 8: Succinate <=> Fumarate. Quinone + Succinate <=> Hydroquinone + Fumarate (R02164, EC 1.3.5.1). Catalysed by succinate dehydrogenase (ubiquinone) flavoprotein subunit: SDHA (103825927); succinate dehydrogenase (ubiquinone) iron-sulfur subunit: SDHB (103820977); succinate dehydrogenase (ubiquinone) membrane anchor subunit: SDHD (103823026).
Step 9: Fumarate <=> (S)-Malate. (S)-Malate <=> Fumarate + H2O (R01082, EC 4.2.1.2). Catalysed by fumarate hydratase, class II: FH (103815538).
Step 10: (S)-Malate <=> Oxaloacetate. (S)-Malate + NAD+ <=> Oxaloacetate + NADH + H+ (R00342, EC 1.1.1.37). Catalysed by malate dehydrogenase: MDH1 (103821392); malate dehydrogenase: MDH2 (103820076).

De novo purine biosynthesis, PRPP + glutamine => IMP (module M00048, partly present)
Step 1: 5-Phospho-alpha-D-ribose 1-diphosphate + L-Glutamine <=> 5-Phosphoribosylamine. 5-Phosphoribosylamine + Diphosphate + L-Glutamate <=> L-Glutamine + 5-Phospho-alpha-D-ribose 1-diphosphate + H2O (R01072, EC 2.4.2.14). Catalysed by amidophosphoribosyltransferase: PPAT (103826193).
Step 2: 5-Phosphoribosylamine <=> 5'-Phosphoribosylglycinamide. ATP + 5-Phosphoribosylamine + Glycine <=> ADP + Orthophosphate + 5'-Phosphoribosylglycinamide (R04144, EC 6.3.4.13). Catalysed by phosphoribosylamine--glycine ligase / phosphoribosylglycinamide formyltransferase / phosphoribosylformylglycinamidine cyclo-ligase: GART (103824404), 103824418.
Step 3: 5'-Phosphoribosylglycinamide <=> 5'-Phosphoribosyl-N-formylglycinamide. 10-Formyltetrahydrofolate + 5'-Phosphoribosylglycinamide <=> Tetrahydrofolate + 5'-Phosphoribosyl-N-formylglycinamide (R04325, EC 2.1.2.2). Catalysed by phosphoribosylamine--glycine ligase / phosphoribosylglycinamide formyltransferase / phosphoribosylformylglycinamidine cyclo-ligase: GART, 103824418.
Step 4: 5'-Phosphoribosyl-N-formylglycinamide <=> 2-(Formamido)-N1-(5'-phosphoribosyl)acetamidine. Reaction R04463. No gene is listed for this step.
Step 5: 2-(Formamido)-N1-(5'-phosphoribosyl)acetamidine <=> Aminoimidazole ribotide. ATP + 2-(Formamido)-N1-(5'-phosphoribosyl)acetamidine <=> ADP + Orthophosphate + Aminoimidazole ribotide (R04208, EC 6.3.3.1). Catalysed by phosphoribosylamine--glycine ligase / phosphoribosylglycinamide formyltransferase / phosphoribosylformylglycinamidine cyclo-ligase: GART, 103824418.
Step 6: Aminoimidazole ribotide <=> 5-Carboxyamino-1-(5-phospho-D-ribosyl)imidazole. Reaction R07404. No gene is listed for this step.
Step 7: 5-Carboxyamino-1-(5-phospho-D-ribosyl)imidazole <=> 1-(5-Phospho-D-ribosyl)-5-amino-4-imidazolecarboxylate. Reaction R07405. No gene is listed for this step.
Alternative to steps 6-7: Aminoimidazole ribotide <=> 1-(5-Phospho-D-ribosyl)-5-amino-4-imidazolecarboxylate. 1-(5-Phospho-D-ribosyl)-5-amino-4-imidazolecarboxylate <=> Aminoimidazole ribotide + CO2 (R04209, EC 4.1.1.21). Catalysed by phosphoribosylaminoimidazole carboxylase / phosphoribosylaminoimidazole-succinocarboxamide synthase: PAICS (103825290), PAICS (103826194).
Step 8: 1-(5-Phospho-D-ribosyl)-5-amino-4-imidazolecarboxylate <=> 1-(5'-Phosphoribosyl)-5-amino-4-(N-succinocarboxamide)-imidazole. ATP + 1-(5-Phospho-D-ribosyl)-5-amino-4-imidazolecarboxylate + L-Aspartate <=> ADP + Orthophosphate + 1-(5'-Phosphoribosyl)-5-amino-4-(N-succinocarboxamide)-imidazole (R04591, EC 6.3.2.6). Catalysed by phosphoribosylaminoimidazole carboxylase / phosphoribosylaminoimidazole-succinocarboxamide synthase: PAICS.
Step 9: 1-(5'-Phosphoribosyl)-5-amino-4-(N-succinocarboxamide)-imidazole <=> 1-(5'-Phosphoribosyl)-5-amino-4-imidazolecarboxamide. 1-(5'-Phosphoribosyl)-5-amino-4-(N-succinocarboxamide)-imidazole <=> Fumarate + 1-(5'-Phosphoribosyl)-5-amino-4-imidazolecarboxamide (R04559, EC 4.3.2.2). Catalysed by adenylosuccinate lyase: ADSL.
Step 10: 1-(5'-Phosphoribosyl)-5-amino-4-imidazolecarboxamide <=> 1-(5'-Phosphoribosyl)-5-formamido-4-imidazolecarboxamide. 10-Formyltetrahydrofolate + 1-(5'-Phosphoribosyl)-5-amino-4-imidazolecarboxamide <=> Tetrahydrofolate + 1-(5'-Phosphoribosyl)-5-formamido-4-imidazolecarboxamide (R04560, EC 2.1.2.3). Catalysed by phosphoribosylaminoimidazolecarboxamide formyltransferase / IMP cyclohydrolase: ATIC (103814578).
Step 11: 1-(5'-Phosphoribosyl)-5-formamido-4-imidazolecarboxamide <=> IMP. IMP + H2O <=> 1-(5'-Phosphoribosyl)-5-formamido-4-imidazolecarboxamide (R01127, EC 3.5.4.10). Catalysed by phosphoribosylaminoimidazolecarboxamide formyltransferase / IMP cyclohydrolase: ATIC.

Lysine degradation, lysine => saccharopine => acetoacetyl-CoA (module M00032, partly present)
Step 1: L-Lysine <=> N6-(L-1,3-Dicarboxypropyl)-L-lysine. N6-(L-1,3-Dicarboxypropyl)-L-lysine + NADP+ + H2O <=> L-Lysine + 2-Oxoglutarate + NADPH + H+ (R00716, EC 1.5.1.8). Catalysed by alpha-aminoadipic semialdehyde synthase: AASS (103813475).
Step 2: N6-(L-1,3-Dicarboxypropyl)-L-lysine <=> L-2-Aminoadipate 6-semialdehyde. N6-(L-1,3-Dicarboxypropyl)-L-lysine + NAD+ + H2O <=> L-Glutamate + L-2-Aminoadipate 6-semialdehyde + NADH + H+ (R02313, EC 1.5.1.9). Catalysed by alpha-aminoadipic semialdehyde synthase: AASS.
Step 3: L-2-Aminoadipate 6-semialdehyde <=> L-2-Aminoadipate. L-2-Aminoadipate 6-semialdehyde + NAD+ + H2O <=> L-2-Aminoadipate + NADH + H+ (R03102, EC 1.2.1.31). Catalysed by aldehyde dehydrogenase family 7 member A1: ALDH7A1. Alternatively: L-2-Aminoadipate 6-semialdehyde + NADP+ + H2O <=> L-2-Aminoadipate + NADPH + H+ (R03103, EC 1.2.1.31). Catalysed by aldehyde dehydrogenase family 7 member A1: ALDH7A1.
Step 4: L-2-Aminoadipate <=> 2-Oxoadipate. L-2-Aminoadipate + 2-Oxoglutarate <=> 2-Oxoadipate + L-Glutamate (R01939, EC 2.6.1.39). Catalysed by kynurenine/2-aminoadipate aminotransferase: AADAT (103825924).
Step 5: 2-Oxoadipate + Enzyme N6-(lipoyl)lysine => [Dihydrolipoyllysine-residue succinyltransferase] S-glutaryldihydrolipoyllysine. 2-Oxoadipate + Enzyme N6-(lipoyl)lysine <=> [Dihydrolipoyllysine-residue succinyltransferase] S-glutaryldihydrolipoyllysine + CO2 (R01940, EC 1.2.4.-). Catalysed by 2-oxoadipate dehydrogenase E1 component: DHTKD1 (103813742). Alternatively: 2-Oxoadipate + Thiamin diphosphate <=> 4-Carboxy-1-hydroxybutyryl-ThPP + CO2 (R13166, EC 1.2.4.-). Catalysed by 2-oxoadipate dehydrogenase E1 component: DHTKD1. Then: 4-Carboxy-1-hydroxybutyryl-ThPP + Enzyme N6-(lipoyl)lysine <=> [Dihydrolipoyllysine-residue succinyltransferase] S-glutaryldihydrolipoyllysine + Thiamin diphosphate (R13167, EC 1.2.4.-). Catalysed by 2-oxoadipate dehydrogenase E1 component: DHTKD1.
Step 6: [Dihydrolipoyllysine-residue succinyltransferase] S-glutaryldihydrolipoyllysine => Glutaryl-CoA. Glutaryl-CoA + Enzyme N6-(dihydrolipoyl)lysine <=> CoA + [Dihydrolipoyllysine-residue succinyltransferase] S-glutaryldihydrolipoyllysine (R02571, EC 2.3.1.61). Catalysed by 2-oxoglutarate dehydrogenase E2 component (dihydrolipoamide succinyltransferase): DLST.
Alternative to steps 5-6: 2-Oxoadipate <=> Glutaryl-CoA. 2-Oxoadipate + CoA + NAD+ <=> Glutaryl-CoA + CO2 + NADH + H+ (R01933, EC 1.2.1.-). Catalysed by dihydrolipoyl dehydrogenase: DLD; 2-oxoglutarate dehydrogenase E2 component (dihydrolipoamide succinyltransferase): DLST; 2-oxoadipate dehydrogenase E1 component: DHTKD1.
Step 7: New starting compound: Enzyme N6-(dihydrolipoyl)lysine <=> Enzyme N6-(lipoyl)lysine. Reaction R07618 (DLD), as in step 6 of module M00009.
Step 8: From the product of step 6: Glutaryl-CoA <=> Crotonoyl-CoA. Reaction R02488. No gene is listed for this step.
Step 9: Crotonoyl-CoA <=> (S)-3-Hydroxybutanoyl-CoA. Reaction R03026 (ECHS1, EHHADH, HADHA), as in step 26 of module M00087.
Step 10: (S)-3-Hydroxybutanoyl-CoA <=> Acetoacetyl-CoA. Reaction R01975 (HADH, EHHADH), as in step 27 of module M00087.

Leucine degradation, leucine => acetoacetate + acetyl-CoA (module M00036, partly present)
Step 1: L-Leucine <=> 4-Methyl-2-oxopentanoate. L-Leucine + 2-Oxoglutarate <=> 4-Methyl-2-oxopentanoate + L-Glutamate (R01090, EC 2.6.1.42). Catalysed by branched-chain amino acid aminotransferase: BCAT1 (103820500).
Step 2: 4-Methyl-2-oxopentanoate + Enzyme N6-(lipoyl)lysine => [Dihydrolipoyllysine-residue (2-methylpropanoyl)transferase] S-(3-methylbutanoyl)dihydrolipoyllysine. 4-Methyl-2-oxopentanoate + Thiamin diphosphate <=> 3-Methyl-1-hydroxybutyl-ThPP + CO2 (R07601, EC 1.2.4.4). Catalysed by 2-oxoisovalerate dehydrogenase E1 component subunit beta: BCKDHB (103819615). Then: 3-Methyl-1-hydroxybutyl-ThPP + Enzyme N6-(lipoyl)lysine <=> [Dihydrolipoyllysine-residue (2-methylpropanoyl)transferase] S-(3-methylbutanoyl)dihydrolipoyllysine + Thiamin diphosphate (R07602, EC 1.2.4.4). Catalysed by 2-oxoisovalerate dehydrogenase E1 component subunit beta: BCKDHB.
Step 3: [Dihydrolipoyllysine-residue (2-methylpropanoyl)transferase] S-(3-methylbutanoyl)dihydrolipoyllysine <=> 3-Methylbutanoyl-CoA + Enzyme N6-(dihydrolipoyl)lysine. 3-Methylbutanoyl-CoA + Enzyme N6-(dihydrolipoyl)lysine <=> CoA + [Dihydrolipoyllysine-residue (2-methylpropanoyl)transferase] S-(3-methylbutanoyl)dihydrolipoyllysine (R04097, EC 2.3.1.168). Catalysed by 2-oxoisovalerate dehydrogenase E2 component (dihydrolipoyl transacylase): DBT (103814864).
Step 4: Enzyme N6-(dihydrolipoyl)lysine <=> Enzyme N6-(lipoyl)lysine. Reaction R07618 (DLD), as in step 6 of module M00009.
Step 5: From the product of step 3: 3-Methylbutanoyl-CoA <=> 3-Methylcrotonyl-CoA. 3-Methylbutanoyl-CoA + FAD <=> 3-Methylcrotonyl-CoA + FADH2 (R04095, EC 1.3.8.4, 1.3.8.7). Catalysed by acyl-CoA dehydrogenase: ACADM; isovaleryl-CoA dehydrogenase: IVD (103822181).
Step 6: 3-Methylcrotonyl-CoA <=> 3-Methylglutaconyl-CoA. ATP + 3-Methylcrotonyl-CoA + HCO3- <=> ADP + Orthophosphate + 3-Methylglutaconyl-CoA (R04138, EC 6.4.1.4). Catalysed by 3-methylcrotonyl-CoA carboxylase alpha subunit: MCCC1 (103815321); 3-methylcrotonyl-CoA carboxylase beta subunit: 103815231, MCCC2 (103821261).
Step 7: 3-Methylglutaconyl-CoA <=> (S)-3-Hydroxy-3-methylglutaryl-CoA. (S)-3-Hydroxy-3-methylglutaryl-CoA <=> 3-Methylglutaconyl-CoA + H2O (R02085, EC 4.2.1.18). Catalysed by methylglutaconyl-CoA hydratase: AUH (103821285).
Step 8: (S)-3-Hydroxy-3-methylglutaryl-CoA <=> Acetoacetate. (S)-3-Hydroxy-3-methylglutaryl-CoA <=> Acetyl-CoA + Acetoacetate (R01360, EC 4.1.3.4). Catalysed by hydroxymethylglutaryl-CoA lyase: HMGCLL1 (103819918), HMGCL (103823508).

O-glycan biosynthesis, mannose type (core M3) (module M00872, partly present)
Step 1: Dolichyl phosphate D-mannose + [Protein]-L-serine <=> (Man)1 (Ser/Thr)1. Dolichyl phosphate D-mannose + [Protein]-L-serine <=> Dolichyl phosphate + G13027 (R07620, EC 2.4.1.109). Catalysed by dolichyl-phosphate-mannose-protein mannosyltransferase: POMT1 (103818989), POMT2 (103826509).
Step 2: (Man)1 (Ser/Thr)1 <=> (GlcNAc)1 (Man)1 (Ser/Thr)1. UDP-N-acetyl-D-glucosamine + G13027 <=> UDP + G13087 (R11407, EC 2.4.1.312). Catalysed by protein O-mannose beta-1,4-N-acetylglucosaminyltransferase: POMGNT2 (103812956).
Step 3: (GlcNAc)1 (Man)1 (Ser/Thr)1 <=> O-mannose core M3. G13087 + UDP-N-acetyl-D-galactosamine <=> O-mannose core M3 + UDP (R12292, EC 2.4.1.313). Catalysed by beta-1,3-N-acetylgalactosaminyltransferase 2: B3GALNT2 (103818567).
Step 4: O-mannose core M3 <=> Phospho-core M3. O-mannose core M3 + ATP <=> Phospho-core M3 + ADP (R12293, EC 2.7.1.183). Catalysed by glycoprotein-mannosyl O6-kinase: POMK (103825994).
Step 5: New starting compound: CTP + D-Ribitol 5-phosphate <=> CDP-ribitol. CTP + D-Ribitol 5-phosphate <=> Diphosphate + CDP-ribitol (R02921, EC 2.7.7.40). Catalysed by D-ribitol-5-phosphate cytidylyltransferase: CRPPA (103812855).
Step 6: CDP-ribitol + Phospho-core M3 <=> (GalNAc)1 (GlcNAc)1 (Man)1 (Rib-ol)1 (P)2 (Ser/Thr)1. Phospho-core M3 + CDP-ribitol <=> G13093 + CMP (R12294, EC 2.7.8.-). Catalysed by fukutin: FKTN (103823235).
Step 7: (GalNAc)1 (GlcNAc)1 (Man)1 (Rib-ol)1 (P)2 (Ser/Thr)1 <=> (GalNAc)1 (GlcNAc)1 (Man)1 (Rib-ol)2 (P)3 (Ser/Thr)1. Reaction R12295. No gene is listed for this step.
Step 8: (GalNAc)1 (GlcNAc)1 (Man)1 (Rib-ol)2 (P)3 (Ser/Thr)1 <=> (GalNAc)1 (GlcNAc)1 (Man)1 (Rib-ol)2 (Xyl)1 (P)3 (Ser/Thr)1. UDP-D-xylose + G13094 <=> UDP + G13095 (R12244, EC 2.4.2.61). Catalysed by alpha-dystroglycan beta1,4-xylosyltransferase: RXYLT1 (103820429).
Step 9: (GalNAc)1 (GlcNAc)1 (Man)1 (Rib-ol)2 (Xyl)1 (P)3 (Ser/Thr)1 <=> (GalNAc)1 (GlcA)1 (GlcNAc)1 (Man)1 (Rib-ol)2 (Xyl)1 (P)3 (Ser/Thr)1. Reaction R12296. No gene is listed for this step.
Step 10: (GalNAc)1 (GlcA)1 (GlcNAc)1 (Man)1 (Rib-ol)2 (Xyl)1 (P)3 (Ser/Thr)1 <=> (GalNAc)1 (GlcA)1 (GlcNAc)1 (Man)1 (Rib-ol)2 (Xyl)2 (P)3 (Ser/Thr)1. G13096 + UDP-D-xylose <=> G13097 + UDP (R12297, EC 2.4.2.-). Catalysed by glycosyltransferase-like protein LARGE: LARGE1 (103813208), LARGE2 (103826677).
Step 11: (GalNAc)1 (GlcA)1 (GlcNAc)1 (Man)1 (Rib-ol)2 (Xyl)2 (P)3 (Ser/Thr)1 <=> (GalNAc)1 (GlcA)2 (GlcNAc)1 (Man)1 (Rib-ol)2 (Xyl)2 (P)3 (Ser/Thr)1. G13097 + UDP-D-glucuronate <=> G13098 + UDP (R12298, EC 2.4.1.-). Catalysed by glycosyltransferase-like protein LARGE: LARGE1, LARGE2.

Tetrahydrofolate biosynthesis, GTP => THF (module M00126, partly present)
Step 1: GTP <=> Formamidopyrimidine nucleoside triphosphate. GTP + H2O <=> Formamidopyrimidine nucleoside triphosphate (R00428, EC 3.5.4.16). Catalysed by GTP cyclohydrolase IA: GCH1 (103826842).
Step 2: Formamidopyrimidine nucleoside triphosphate <=> 2,5-Diaminopyrimidine nucleoside triphosphate. Formamidopyrimidine nucleoside triphosphate + H2O <=> 2,5-Diaminopyrimidine nucleoside triphosphate + Formate (R05046, EC 3.5.4.16). Catalysed by GTP cyclohydrolase IA: GCH1.
Step 3: 2,5-Diaminopyrimidine nucleoside triphosphate <=> 2,5-Diamino-6-(5'-triphosphoryl-3',4'-trihydroxy-2'-oxopentyl)-amino-4-oxopyrimidine (R05048, EC 3.5.4.16). Catalysed by GTP cyclohydrolase IA: GCH1.
Step 4: 2,5-Diamino-6-(5'-triphosphoryl-3',4'-trihydroxy-2'-oxopentyl)-amino-4-oxopyrimidine <=> 7,8-Dihydroneopterin 3'-triphosphate. 7,8-Dihydroneopterin 3'-triphosphate + H2O <=> 2,5-Diamino-6-(5'-triphosphoryl-3',4'-trihydroxy-2'-oxopentyl)-amino-4-oxopyrimidine (R04639, EC 3.5.4.16). Catalysed by GTP cyclohydrolase IA: GCH1.
Step 5: 7,8-Dihydroneopterin 3'-triphosphate <=> Dihydroneopterin phosphate. Reaction R04638. No gene is listed for this step.
Step 6: Dihydroneopterin phosphate <=> 7,8-Dihydroneopterin. Reaction R04621. No gene is listed for this step.
Alternative to steps 5-6: 7,8-Dihydroneopterin 3'-triphosphate <=> 7,8-Dihydroneopterin. 7,8-Dihydroneopterin 3'-triphosphate + 3 H2O <=> 7,8-Dihydroneopterin + 3 Orthophosphate (R04620, EC 3.1.3.1). Catalysed by alkaline phosphatase: 103815616, ALPL (103820868).
Step 7: 7,8-Dihydroneopterin <=> 6-(Hydroxymethyl)-7,8-dihydropterin. Reaction R03504. No gene is listed for this step.
Step 8: 6-(Hydroxymethyl)-7,8-dihydropterin <=> 6-Hydroxymethyl-7,8-dihydropterin diphosphate. Reaction R03503. No gene is listed for this step.
Step 9: From the product of step 7: 6-(Hydroxymethyl)-7,8-dihydropterin <=> Dihydropteroate. Reaction R03066. No gene is listed for this step.
Step 10: From the product of step 8: 6-Hydroxymethyl-7,8-dihydropterin diphosphate <=> Dihydropteroate. Reaction R03067. No gene is listed for this step.
Step 11: Dihydropteroate <=> Dihydrofolate. ATP + Dihydropteroate + L-Glutamate <=> ADP + Orthophosphate + Dihydrofolate (R02237, EC 6.3.2.17). Catalysed by folylpolyglutamate synthase: FPGS (103819157).
Step 12: Dihydrofolate <=> Tetrahydrofolate. Tetrahydrofolate + NAD+ <=> Dihydrofolate + NADH + H+ (R00936, EC 1.5.1.3). Catalysed by dihydrofolate reductase: DHFR (103823058). Alternatively: Tetrahydrofolate + NADP+ <=> Dihydrofolate + NADPH + H+ (R00939, EC 1.5.1.3). Catalysed by dihydrofolate reductase: DHFR.

Methionine salvage pathway (module M00034, partly present)
Step 1: L-Methionine <=> S-Adenosyl-L-methionine. Reaction R00177 (MAT1A, MAT2B, MAT2A), as in step 1 of module M00035.
Step 2: S-Adenosyl-L-methionine <=> S-Adenosylmethioninamine. S-Adenosyl-L-methionine + H+ <=> S-Adenosylmethioninamine + CO2 (R00178, EC 4.1.1.50). Catalysed by S-adenosylmethionine decarboxylase: AMD1 (103818625).
Step 3: S-Adenosylmethioninamine <=> 5'-Methylthioadenosine. S-Adenosylmethioninamine + Putrescine <=> 5'-Methylthioadenosine + Spermidine (R01920, EC 2.5.1.16). Catalysed by spermidine synthase: SRM (103820954).
Step 4: 5'-Methylthioadenosine <=> 5-Methylthio-D-ribose. Reaction R01401. No gene is listed for this step.
Step 5: 5-Methylthio-D-ribose <=> S-Methyl-5-thio-D-ribose 1-phosphate. Reaction R04143. No gene is listed for this step.
Alternative to steps 4-5: 5'-Methylthioadenosine <=> S-Methyl-5-thio-D-ribose 1-phosphate. 5'-Methylthioadenosine + Orthophosphate <=> Adenine + S-Methyl-5-thio-D-ribose 1-phosphate (R01402, EC 2.4.2.28). Catalysed by 5'-methylthioadenosine phosphorylase: MTAP (103821260); purine-nucleoside/S-methyl-5'-thioadenosine phosphorylase / adenosine deaminase: LACC1.
Step 6: S-Methyl-5-thio-D-ribose 1-phosphate <=> S-Methyl-5-thio-D-ribulose 1-phosphate. Reaction R04420. No gene is listed for this step.
Step 7: S-Methyl-5-thio-D-ribulose 1-phosphate <=> 2,3-Diketo-5-methylthiopentyl-1-phosphate. S-Methyl-5-thio-D-ribulose 1-phosphate <=> 2,3-Diketo-5-methylthiopentyl-1-phosphate + H2O (R07392, EC 4.2.1.109). Catalysed by methylthioribulose-1-phosphate dehydratase: APIP (103826730).
Step 8: 2,3-Diketo-5-methylthiopentyl-1-phosphate <=> 2-Hydroxy-3-keto-5-methylthiopentenyl-1-phosphate. Reaction R07393. No gene is listed for this step.
Step 9: 2-Hydroxy-3-keto-5-methylthiopentenyl-1-phosphate <=> 1,2-Dihydroxy-5-(methylthio)pent-1-en-3-one. Reaction R07394. No gene is listed for this step.
Alternative to steps 8-9: 2,3-Diketo-5-methylthiopentyl-1-phosphate <=> 1,2-Dihydroxy-5-(methylthio)pent-1-en-3-one. 2,3-Diketo-5-methylthiopentyl-1-phosphate + H2O <=> 1,2-Dihydroxy-5-(methylthio)pent-1-en-3-one + Orthophosphate (R07395, EC 3.1.3.77). Catalysed by enolase-phosphatase E1: ENOPH1 (103826279).
